One subsystem of AGORA2 Escherichia coli KTE227, a genome-scale metabolic model of Escherichia coli KTE227, version 2.01: 5 reactions and 6 genes.

- Dimethylallyl diphosphate + Isopentenyl diphosphate -> Geranyl diphosphate + Diphosphate in the cytosol. Dimethylallyltranstransferase (EC 2.5.1.1), encoded by (WP_000347226.1 or A17S_RS16555) and unknown genes and A17S_RS02535.
- Geranyl diphosphate + Isopentenyl diphosphate -> Farnesyl diphosphate + Diphosphate in the cytosol. Geranyltranstransferase (EC 2.5.1.10), encoded by ((WP_000347226.1 or A17S_RS16555) and A17S_RS02535 and unknown genes or (A17S_RS16555 or WP_000347226.1).
- Farnesyl diphosphate + Isopentenyl diphosphate -> 2-trans,6-trans,10-trans-geranylgeranyl diphosphate(3-) + Diphosphate in the cytosol. Farnesyltranstransferase (EC 2.5.1.29), encoded by A17S_RS02535.
- Farnesyl diphosphate + Isopentenyl diphosphate -> Diphosphate + trans,trans,cis-Geranylgeranyl diphosphate in the cytosol. Farnesyltranstransferase (Trans, Trans, Cis-Geranylgeranyl Diphosphate-Generating) (EC 2.5.1.-), encoded by A17S_RS17695.
- H+ + NADH + O2 + squalene -> (S)-2,3-epoxysqualene + H2O + NAD+ in the cytosol. Squalene epoxidase (nad[c]), encoded by WP_001350654.1 or WP_001350871.1.

Genes: WP_000347226.1, A17S_RS16555, A17S_RS02535, A17S_RS17695, WP_001350654.1, WP_001350871.1

Subsystem: Cholesterol metabolism